L-isoleucine biosynthesis II in an organism or community that the file does not name
Subsystem of B_thetaiotaomicron_VPI5482 (cumbof/muODE), a genome-scale metabolic model of an organism or community that the file does not name. It holds 19 reactions and 7 genes.

1. L-Leucine:2-oxoglutarate aminotransferase, EC 2.6.1.42
   2-Oxoglutarate + L-Leucine <-> L-Glutamate + 4MOP  (cytosol)
   Genes: NC_004663_1_3994

2. L-Valine:2-oxoglutarate aminotransferase, EC 2.6.1.42
   2-Oxoglutarate + L-Valine <-> L-Glutamate + 3-Methyl-2-oxobutanoate  (cytosol)
   Genes: NC_004663_1_3994

3. L-Isoleucine:2-oxoglutarate aminotransferase, EC 2.6.1.42
   2-Oxoglutarate + L-Isoleucine <-> L-Glutamate + 3MOP  (cytosol)
   Genes: NC_004663_1_3994

4. 2,3-Dihydroxy-3-methylbutanoate hydro-lyase, EC 4.2.1.9
   2,3-Dihydroxy-isovalerate -> H2O + 3-Methyl-2-oxobutanoate  (cytosol)
   Genes: NC_004663_1_2135

5. (R)-2,3-Dihydroxy-3-methylbutanoate hydro-lyase, EC 4.2.1.9
   (2R)-2,3-dihydroxy-3-methylbutanoate -> H2O + 3-Methyl-2-oxobutanoate  (cytosol)
   Genes: NC_004663_1_2135

6. pyruvate:pyruvate acetaldehydetransferase (decarboxylating), EC 2.2.1.6
   2 Pyruvate + H+ -> CO2 + ALCTT  (cytosol)
   Genes: NC_004663_1_2134

7. 2-Acetolactate pyruvate-lyase (carboxylating), EC 2.2.1.6
   ALCTT + TPP <-> Pyruvate + 2-Hydroxyethyl-ThPP  (cytosol)
   Genes: NC_004663_1_2134

8. pyruvate:thiamin diphosphate acetaldehydetransferase (decarboxylating), EC 2.2.1.6
   Pyruvate + H+ + TPP -> CO2 + 2-Hydroxyethyl-ThPP  (cytosol)
   Genes: NC_004663_1_2134

9. (S)-2-Aceto-2-hydroxybutanoate pyruvate-lyase (carboxylating), EC 2.2.1.6
   2-Hydroxyethyl-ThPP + 2-Oxobutyrate <-> TPP + 2-Aceto-2-hydroxybutanoate  (cytosol)
   Genes: NC_004663_1_2134

10. (S)-2-Acetolactate pyruvate-lyase (carboxylating), EC 2.2.1.6
   TPP + (2S)-2-hydroxy-2-methyl-3-oxobutanoate <-> Pyruvate + 2-Hydroxyethyl-ThPP  (cytosol)
   Genes: NC_004663_1_2134

11. rxn05109, EC 2.3.3.21
   Pyruvate + H2O + Acetyl-CoA -> H+ + CoA + D-Citramalate  (cytosol)
   Genes: NC_004663_1_1907

12. (R)-2-Methylmalate hydro-lyase, EC 4.2.1.35
   D-Citramalate <-> H2O + Citraconate  (cytosol)
   Genes: NC_004663_1_1908 and NC_004663_1_1909

13. rxn02751
   H2O + Citraconate <-> D-erythro-3-Methylmalate  (cytosol)
   Genes: NC_004663_1_1909

14. (2R,3S)-3-methylmalate:NAD+ oxidoreductase, EC 1.1.1.85
   NAD + D-erythro-3-Methylmalate -> CO2 + NADH + 2-Oxobutyrate  (cytosol)
   Genes: NC_004663_1_1906

15. pyruvate:2-oxobutanoate acetaldehydetransferase (decarboxylating), EC 2.2.1.6
   Pyruvate + H+ + 2-Oxobutyrate -> CO2 + 2-Aceto-2-hydroxybutanoate  (cytosol)
   Genes: NC_004663_1_2134

16. ketol-acid reductoisomerase (2-Acetolactate), EC 1.1.1.383
   H+ + NADPH + 2-Aceto-2-hydroxybutanoate <-> NADP + 2,3-Dihydroxy-3-methylvalerate  (cytosol)

17. (R)-2,3-Dihydroxy-3-methylpentanoate hydro-lyase, EC 4.2.1.9
   2,3-Dihydroxy-3-methylvalerate -> H2O + 3MOP  (cytosol)
   Genes: NC_004663_1_2135

18. dihydroxy-acid dehydratase (2,3-dihydroxy-3-methylpentanoate), EC 4.2.1.9
   2,3-Dihydroxy-3-methylvalerate -> H2O + (R)-2-Oxo-3-methylpentanoate  (cytosol)
   Genes: NC_004663_1_2135

19. pyruvate:pyruvate acetaldehydetransferase (decarboxylating), EC 2.2.1.6
   2 Pyruvate + H+ -> CO2 + (2S)-2-hydroxy-2-methyl-3-oxobutanoate  (cytosol)
   Genes: NC_004663_1_2134